The Consensus Genome-Scale Metabolic Model of Yeast (hongzhonglu/digital_cell_course): Transport [c, gm]
Organism: Saccharomyces cerevisiae S288C
6 reactions.

reaction | equation | compartment | EC | gene rule | PMID
H2O transport, cytoplasm-Golgi membrane | H2O [cytoplasm] ⇌ H2O [Golgi membrane] | several | - | - | -
phosphate transport, cytoplasm-Golgi membrane | phosphate [cytoplasm] ⇌ phosphate [Golgi membrane] | several | - | - | -
H+ transport, cytoplasm-Golgi membrane | H+ [cytoplasm] ⇌ H+ [Golgi membrane] | several | - | - | -
carbon dioxide transport, cytoplasm-Golgi membrane | CO2 [cytoplasm] ⇌ CO2 [Golgi membrane] | several | - | - | -
ATP transport, cytoplasm-Golgi membrane | ATP [cytoplasm] ⇌ ATP [Golgi membrane] | several | - | - | -
ADP transport, cytoplasm-Golgi membrane | ADP [cytoplasm] ⇌ ADP [Golgi membrane] | several | - | - | -